One subsystem of AGORA2 Escherichia coli DEC12D, a genome-scale metabolic model of Escherichia coli DEC12D, version 2.01: 20 reactions and 17 genes.

- Glyceraldehyde 3-phosphate + H+ + Pyruvate => CO2 + 1-deoxy-D-xylulose 5-phosphate in the cytosol. 1-deoxy-D-xylulose 5-phosphate synthase (EC 4.1.3.37), encoded by 868194.3.525.peg.
- 1-deoxy-D-xylulose 5-phosphate + H+ + NADPH <=> 2-C-methyl-D-erythritol 4-phosphate + NADP+ in the cytosol. 1-deoxy-D-xylulose reductoisomerase, reversible (EC 1.1.1.267), encoded by BC90_RS24070 or WP_000811923.1.
- 2-C-methyl-D-erythritol 4-phosphate + CTP + H+ => 4-(cytidine 5-diphospho)-2-C-methyl-D-erythritol + Diphosphate in the cytosol. 2-C-methyl-D-erythritol 4-phosphate cytidylyltransferase (EC 2.7.7.60), encoded by WP_000246138.1 or BC90_RS09285.
- 4-(cytidine 5-diphospho)-2-C-methyl-D-erythritol + ATP => 2-phospho-4-(cytidine 5-diphospho)-2-C-methyl-D-erythritol + ADP + H+ in the cytosol. 4-(cytidine 5-diphospho)-2-C-methyl-D-erythritol kinase (EC 2.7.1.148), encoded by BC90_RS17580.
- 2-phospho-4-(cytidine 5-diphospho)-2-C-methyl-D-erythritol => 2-C-methyl-D-erythritol 2,4-cyclodiphosphate + CMP in the cytosol. 2-C-methyl-D-erythritol 2,4-cyclodiphosphate synthase (EC 4.6.1.12), encoded by WP_001219242.1 or BC90_RS09290.
- 2-C-methyl-D-erythritol 2,4-cyclodiphosphate + NADH => 1-hydroxy-2-methyl-2-(E)-butenyl 4-diphosphate + H2O + NAD+ in the cytosol. 2C-methyl-D-erythritol 2,4 cyclodiphosphate dehydratase (EC 1.17.7.1), encoded by BC90_RS10355.
- 1-hydroxy-2-methyl-2-(E)-butenyl 4-diphosphate + H+ + NADH => Dimethylallyl diphosphate + H2O + NAD+ in the cytosol. 1-hydroxy-2-methyl-2-(E)-butenyl 4-diphosphate reductase (dmpp) (EC 1.17.1.2), encoded by BC90_RS24765 or WP_001166395.1.
- Aspulvinone E + 2 Dimethylallyl diphosphate <=> Aspulvinone H + 2 Diphosphate in the cytosol. Dimethylallyl-diphosphate:aspulvinone-E dimethylallyltransferase, encoded by BC90_RS02660.
- 1-hydroxy-2-methyl-2-(E)-butenyl 4-diphosphate + H+ + NADPH <=> Dimethylallyl diphosphate + H2O + NADP+ in the cytosol. 4-hydroxy-3-methylbut-2-enyl diphosphate reductase (NADP), reversible (EC 1.17.1.2), encoded by BC90_RS24765 or WP_001166395.1.
- Dimethylallyl diphosphate + Leachianone G <=> Diphosphate + Sophoraflavanone G in the cytosol. dimethylallyl-diphosphate:leachianone-G 2-dimethylallyltransferase, encoded by BC90_RS01335.
- Dimethylallyl diphosphate + Naringenin <=> Flavaprenin + Diphosphate in the cytosol. dimethylallyl-diphosphate:naringenin 8-dimethylallyltransferase, encoded by BC90_RS03270.
- 1-hydroxy-2-methyl-2-(E)-butenyl 4-diphosphate + H+ + NADH => H2O + Isopentenyl diphosphate + NAD+ in the cytosol. 1-hydroxy-2-methyl-2-(E)-butenyl 4-diphosphate reductase (ipdp) (EC 1.17.1.2), encoded by WP_001166395.1 or BC90_RS24765.
- 2-trans,6-trans,10-trans-geranylgeranyl diphosphate(3-) + Isopentenyl diphosphate => all-trans-Pentaprenyl diphosphate + Diphosphate in the cytosol. geranylgeranyltranstransferase (EC 2.5.1.81), encoded by WP_001047340.1 or BC90_RS06950.
- Isopentenyl diphosphate + all-trans-Pentaprenyl diphosphate => all-trans-Hexaprenyl diphosphate + Diphosphate in the cytosol. trans-pentaprenyltranstransferase (EC 2.5.1.90), encoded by BC90_RS06950 or WP_001047340.1.
- all-trans-Hexaprenyl diphosphate + Isopentenyl diphosphate => all-trans-Heptaprenyl diphosphate + Diphosphate in the cytosol. trans-hexaprenyltranstransferase (EC 2.5.1.30), encoded by BC90_RS06950 or WP_001047340.1.
- all-trans-Heptaprenyl diphosphate + Isopentenyl diphosphate => all-trans-Octaprenyl diphosphate + Diphosphate in the cytosol. all-trans-Heptaprenyltransferase (EC 2.5.1.90), encoded by WP_001047340.1 or BC90_RS06950.
- Farnesyl diphosphate + 4 Isopentenyl diphosphate => all-trans-Heptaprenyl diphosphate + 4 Diphosphate in the cytosol. prenyl transferase (EC 2.5.1.30), no gene assigned.
- 1-hydroxy-2-methyl-2-(E)-butenyl 4-diphosphate + H+ + NADPH => H2O + Isopentenyl diphosphate + NADP+ in the cytosol. isopentenyl-diphosphateNAD(P)+ oxidoreductase (EC 1.17.1.2), encoded by BC90_RS24765 or WP_001166395.1.
- H2O + O2 + Prenyl-L-cysteine => L-cysteine + Hydrogen peroxide + Prenal in the cytosol. S-prenyl-L-cysteine:oxygen oxidoreductase, encoded by WP_001295196.1.
- 4-hydroxybenzoate + all-trans-Nonaprenyl diphosphate; solanesyl diphosphate <=> Nonaprenyl-4-hydroxybenzoate + Diphosphate in the cytosol. solanesyl-diphosphate:4-hydroxybenzoate nonaprenyltransferase, encoded by BC90_RS02660.

Subsystem: Terpenoid backbone biosynthesis